One subsystem of Path2Models BMID000000140657, a genome-scale metabolic model of Aeromonas veronii (strain B565): 2 reactions and 2 genes.
The model assigns no subsystems; reactions are grouped by the KEGG pathway of their KEGG reaction, so a group may be only a fragment of its pathway. Arrows are two-way because the pipeline did not curate directions.

- 2-oxoglutarate + L-tyrosine zwitterion <=> 3-(4-hydroxyphenyl)pyruvate + L-glutamate in the intracellular. L-tyrosine:2-oxoglutarate aminotransferase (EC 2.6.1.1, 2.6.1.5, 2.6.1.57, 2.6.1.9), encoded by B565_1879 or B565_3541.
- H(+) + H2O + dioxygen + L-tyrosine zwitterion <=> H(+) + NH4(+) + 3-(4-hydroxyphenyl)pyruvate + hydrogen peroxide in the intracellular. L-Tyrosine:oxygen oxidoreductase (deaminating) (EC 1.4.3.2), encoded by B565_1879 or B565_3541.

Subsystem: Isoquinoline alkaloid biosynthesis